De Novo Triacylglycerol Biosynthesis TG(8:0/8:0/a-25:0) (SMP0037359, PW038262)

Organism: Homo sapiens
Category: Metabolite Pathway / Metabolic

Description:
A triglyceride (TG, triacylglycerol, TAG, or triacylglyceride) is an ester derived from glycerol and three fatty acids. Triglycerides are the main constituents of body fat in humans and other animals, as well as vegetable fat. They are also present in the blood to enable the bidirectional transference of adipose fat and blood glucose from the liver, and are a major component of human skin oils. (Wikipedia) De novo biosynthesis of triglycerides is also known as the phosphatidic acid pathway, and it is mainly associated with the liver and adipose tissue. All membrane-localized enzymes are coloured dark green in the image. First, dihydroxyacetone phosphate (or glycerone phosphate) from glycolysis is used by the cytosolic enzyme glycerol-3-phosphate dehydrogenase [NAD(+)] to synthesize sn-glycerol 3-phosphate. Second, the mitochondrial outer membrane enzyme glycerol-3-phosphate acyltransferase esterifies an acyl-group to the sn-1 position of sn-glycerol 3-phosphate to form 1-acyl-sn-glycerol 3-phosphate (lysophosphatidic acid or LPA). The next three steps are localized to the endoplasmic reticulum membrane. The enzyme 1-acyl-sn-glycerol-3-phosphate acyltransferase converts LPA into phosphatidic acid (1,2-diacyl-sn-glycerol 3-phosphate) by esterifying an acyl-group to the sn-2 position of the glycerol backbone. Next, magnesium-dependent phosphatidate phosphatase catalyzes the conversion of phosphatidic acid into diacylglycerol. Last, the enzyme diacylglycerol O-acyltransferase synthesizes triacylglycerol from diacylglycerol and a fatty acyl-CoA.

Reactions and transport:
1. NADH + Dihydroxyacetone phosphate + Hydrogen Ion => NAD + Glycerol 3-phosphate; catalyst: Glycerol-3-phosphate dehydrogenase [NAD(+)], cytoplasmic (GPD1)
2. Octanoyl-CoA + Glycerol 3-phosphate => Coenzyme A + LPA(8:0/0:0); catalyst: Glycerol-3-phosphate acyltransferase 1, mitochondrial (GPAM)
3. LPA(8:0/0:0) + Octanoyl-CoA => Coenzyme A + PA(8:0/8:0); catalyst: 1-acyl-sn-glycerol-3-phosphate acyltransferase alpha (AGPAT1)
4. PA(8:0/8:0) + Water => DG(8:0/8:0/0:0) + Phosphate; catalyst: Phosphatidate phosphatase LPIN1 (LPIN1)
5. DG(8:0/8:0/0:0) + Anteisopentacosanoyl-CoA => Coenzyme A + TG(8:0/8:0/a-25:0); catalyst: Diacylglycerol O-acyltransferase 1 (DGAT1)

Linked pathways:
Glycolysis via Dihydroxyacetone phosphate

Proteins:
Glycerol-3-phosphate acyltransferase 1, mitochondrial (GPAM, Q9HCL2); Glycerol-3-phosphate dehydrogenase [NAD(+)], cytoplasmic (GPD1, P21695); 1-acyl-sn-glycerol-3-phosphate acyltransferase alpha (AGPAT1, Q99943); Diacylglycerol O-acyltransferase 1 (DGAT1, O75907); Phosphatidate phosphatase LPIN1 (LPIN1, Q14693)

Metabolites:
Anteisopentacosanoyl-CoA; Coenzyme A; DG(8:0/8:0/0:0); Dihydroxyacetone phosphate; Glycerol 3-phosphate; Hydrogen Ion; LPA(8:0/0:0); NAD; NADH; Octanoyl-CoA; PA(8:0/8:0); Phosphate; TG(8:0/8:0/a-25:0); Water

References:
PMID 18238778, PMID 21873652, PMID 16214399, PMID 8944226, PMID 24549054, PMID 7772607, PMID 14702039, PMID 17974005